Achromobacter xylosoxidans GCA_013413495.1 (cristalzucsd/Achromobacter_xylosoxidans): genome-scale metabolic model of Achromobacter xylosoxidans
File GCA_013413495.mat in the GitHub repository cristalzucsd/Achromobacter_xylosoxidans.

The model has 2124 reactions, 1768 metabolites and 1180 genes. Metabolites by compartment: cytoplasm 1009, periplasm 397, extracellular 362.
The model file names no subsystems; reactions are grouped by the subsystem or pathway that their identifiers have in BiGG, VMH, KEGG or MetaCyc, so a group may be only a fragment of its pathway.

Subsystems (reactions, genes):
- Exchange and demand reactions: 356, 0
- Transport, Inner Membrane: 259, 218
- Cofactor and Prosthetic Group Biosynthesis: 189, 154
- Alternate Carbon Metabolism: 169, 152
- Glycerophospholipid metabolism: 159, 31
- Nucleotide Salvage Pathway: 126, 59
- Cell Envelope Biosynthesis: 113, 66
- Transport, Outer Membrane Porin: 92, 38
- Inorganic Ion Transport and Metabolism: 78, 51
- Membrane Lipid Metabolism: 43, 42
- Transport: 40, 3
- Lipopolysaccharide Biosynthesis / Recycling: 39, 32
- Arginine and proline metabolism: 35, 32
- Murein Recycling: 32, 25
- Oxidative Phosphorylation: 31, 74
- Transport, Outer Membrane: 30, 14
- Purine and Pyrimidine Biosynthesis: 27, 22
- Tyrosine, Tryptophan, and Phenylalanine Metabolism: 22, 40
- Glycolysis / Gluconeogenesis: 19, 24
- Threonine and Lysine Metabolism: 19, 23
- Reactions with no subsystem: 19, 9
- Glycine and Serine Metabolism: 18, 31
- Methionine Metabolism: 17, 20
- Nitrogen metabolism: 17, 18
- Valine, leucine, and isoleucine metabolism: 16, 21
- Histidine metabolism: 14, 18
- Murein Biosynthesis: 14, 12
- Cysteine Metabolism: 13, 32
- Citric Acid Cycle: 11, 23
- Pentose phosphate pathway: 11, 11
- Pyruvate metabolism: 10, 14
- Alanine and Aspartate Metabolism: 9, 8
- Anaplerotic Reactions: 8, 12
- Folate Metabolism: 8, 18
- Metabolite Repair: 8, 2
- Methylglyoxal Metabolism: 6, 8
- Glutamate metabolism: 6, 12
- Intracellular demand: 6, 0
- Glyoxylate Metabolism: 5, 5
- Tyrosine metabolism: 4, 4
- Amino Acid Metabolism: 4, 0
- Valine, leucine and isoleucine degradation: 3, 7
- ROS Detoxification: 2, 5
- Alternate Carbon: 2, 1
- Biomass and maintenance functions: 2, 2
- Butanoate metabolism: 1, 2
- Nucleotides and nucleic acids: 1, 1
- Other Amino Acid Metabolism: 1, 3
- Selenoamino acid metabolism: 1, 1
- Cofactor and Prosthetic Group Metabolism: 1, 7
- Iron uptake and metabolism: 1, 1
- Benzoate degradation: 1, 10
- Glutathione metabolism: 1, 1
- Terpenoid backbone biosynthesis: 1, 1
- Glycine, serine and threonine metabolism: 1, 1
- Alternate Carbon and Nitrogen source, Amines and Polyamines Metabolism: 1, 1
- Sulfite metabolism: 1, 1
- Riboflavin metabolism: 1, 1

Biomass reaction E. coli biomass objective function (iML1515) - core - with 75.37 GAM estimate: 0.000714625 10-Formyltetrahydrofolate [cytoplasm] + 0.000714625 Pyridoxal 5'-phosphate [cytoplasm] + 0.000492846 Two disacharide linked murein units, tripeptide crosslinked tetrapeptide (A2pm->D-ala) (middle of chain) [periplasm] + 0.192098 L-Threonine [cytoplasm] + 0.000714625 Reduced glutathione [cytoplasm] + 0.000714625 Thiamine diphosphate [cytoplasm] + 0.000255337 Nickel [cytoplasm] + 0.000546247 Manganese [cytoplasm] + 2.24322e-05 Molybdopterin guanine dinucleotide [cytoplasm] + 0.000714625 Siroheme [cytoplasm] + 0.279582 L-Serine [cytoplasm] + 0.176177 CTP [cytoplasm] + 0.000894083 Acetyl-CoA [cytoplasm] + 0.237993 L-Arginine [cytoplasm] + 0.315858 L-Aspartate [cytoplasm] + 0.00109567 Two linked disacharide tripeptide murein units (uncrosslinked, middle of chain) [periplasm] + 0.000714625 5-Methyltetrahydrofolate [cytoplasm] + 0.00586762 Nicotinamide adenine dinucleotide [cytoplasm] + 0.00685773 Magnesium [cytoplasm] + 0.438244 L-Methionine [cytoplasm] + 0.010287 Ammonium [cytoplasm] + 0.000714625 Chorismate [cytoplasm] + 0.000269566 Zinc [cytoplasm] + 0.000714625 Ubiquinol-8 [cytoplasm] + 0.550902 L-Tyrosine [cytoplasm] + 0.0116256 L-Cysteine [cytoplasm] + 0.000714625 S-Adenosyl-L-methionine [cytoplasm] + 0.280834 L-Tryptophan [cytoplasm] + 0.111063 L-Lysine [cytoplasm] + 75.4606 ATP [cytoplasm] + 0.000714625 5,6,7,8-Tetrahydrofolate [cytoplasm] + 0.0197853 DTTP [cytoplasm] + 0.126409 Phosphatidylethanolamine (dihexadecanoyl, n-C16:0) [periplasm] + 0.0303372 Phosphatidylglycerol (dihexadecanoyl, n-C16:0) [periplasm] + 0.302691 Glycogen [cytoplasm] + 0.0417704 DCTP [cytoplasm] + 0.00842653 Cardiolipin (tetrahexadecanoyl, n-C16:0) [periplasm] + 0.000282021 Cardiolipin (tetraoctadec-11-enoyl, n-C18:1) [periplasm] + 0.00423127 Phosphatidylethanolamine (dioctadec-11-enoyl, n-C18:1) [periplasm] + 1.97629e-05 Co2+ [cytoplasm] + 0.0834495 UTP [cytoplasm] + 0.154303 Potassium [cytoplasm] + 0.00530832 Fe2+ [cytoplasm] + 0.0197611 DATP [cytoplasm] + 0.00143246 Nicotinamide adenine dinucleotide phosphate [cytoplasm] + 0.169985 L-Glutamate [cytoplasm] + 0.385286 L-Isoleucine [cytoplasm] + 0.000714625 Heme O [cytoplasm] + 0.00438347 Two linked disacharide tetrapeptide murein units (uncrosslinked, middle of chain) [periplasm] + 0.0839953 L-Glutamine [cytoplasm] + 0.00101551 Phosphatidylglycerol (dioctadec-11-enoyl, n-C18:1) [periplasm] + 0.00617235 Iron (Fe3+) [cytoplasm] + 2.24322e-05 Molybdopterin cytosine dinucleotide [cytoplasm] + 0.166992 L-Alanine [cytoplasm] + 0.537977 L-Phenylalanine [cytoplasm] + 0.000714625 5,10-Methylenetetrahydrofolate [cytoplasm] + 0.000560476 Copper [cytoplasm] + 0.000176253 Undecaprenyl diphosphate [cytoplasm] + 0.0152015 KDO(2)-lipid IV(A) [extracellular] + 70.457 H2O [cytoplasm] + 0.00411464 Calcium [cytoplasm] + 0.0813022 Glycine [cytoplasm] + 9.93425e-05 Malonyl CoA [cytoplasm] + 0.00443805 Two disacharide linked murein units, tetrapeptide corsslinked tetrapeptide (A2pm->D-ala) (middle of chain) [periplasm] + 0.00411464 Chloride [cytoplasm] + 0.00802618 Phosphatidylethanolamine (dihexadec-9enoyl, n-C16:1) [periplasm] + 0.00822014 L-Histidine [cytoplasm] + 2.05534e-05 [2Fe-2S] iron-sulfur cluster [cytoplasm] + 0.000714625 Riboflavin [cytoplasm] + 0.00192628 Phosphatidylglycerol (dihexadec-9-enoyl, n-C16:1) [periplasm] + 0.00342926 Sulfate [cytoplasm] + 0.106617 Putrescine [cytoplasm] + 0.17603 GTP [cytoplasm] + 6.4092e-06 Biotin [cytoplasm] + 0.000714625 Protoheme [cytoplasm] + 0.00107354 Nicotinamide adenine dinucleotide phosphate - reduced [cytoplasm] + 0.241178 L-Valine [cytoplasm] + 0.319096 L-Proline [cytoplasm] + 5.53361e-06 Molybdate [cytoplasm] + 0.000205534 [4Fe-4S] iron-sulfur cluster [cytoplasm] + 0.000144207 Nicotinamide adenine dinucleotide - reduced [cytoplasm] + 0.00184585 Coenzyme A [cytoplasm] + 0.192098 L-Asparagine [cytoplasm] + 0.315858 L-Leucine [cytoplasm] + 0.00054824 Three disacharide linked murein units (tetrapeptide crosslinked tetrapeptide (A2pm->D-ala) & tetrapeptide corsslinked tetrapeptide (A2pm->D-ala)) (middle of chain) [periplasm] + 0.0417354 DGTP [cytoplasm] + 0.000714625 Flavin adenine dinucleotide oxidized [cytoplasm] + 0.000314051 Succinyl-CoA [cytoplasm] + 0.000535079 Cardiolipin (tetrahexadec-9-enoyl, n-C16:1) [periplasm] => 75.3772 H+ [cytoplasm] + 75.3772 ADP [cytoplasm] + 75.3741 Phosphate [cytoplasm] + 0.642056 Diphosphate [cytoplasm]

Biomass reaction E. coli biomass objective function (iML1515) - WT - with 75.37 GAM estimate: 0.000223 10-Formyltetrahydrofolate [cytoplasm] + 0.000223 Pyridoxal 5'-phosphate [cytoplasm] + 0.000605 Two disacharide linked murein units, tripeptide crosslinked tetrapeptide (A2pm->D-ala) (middle of chain) [periplasm] + 0.246506 L-Threonine [cytoplasm] + 0.000223 Adenosylcobalamin [cytoplasm] + 0.000223 Reduced glutathione [cytoplasm] + 0.000223 Thiamine diphosphate [cytoplasm] + 0.000307 Nickel [cytoplasm] + 0.000658 Manganese [cytoplasm] + 7e-06 Molybdopterin guanine dinucleotide [cytoplasm] + 0.000223 Siroheme [cytoplasm] + 0.209684 L-Serine [cytoplasm] + 0.129799 CTP [cytoplasm] + 0.000279 Acetyl-CoA [cytoplasm] + 0.28742 L-Arginine [cytoplasm] + 0.234232 L-Aspartate [cytoplasm] + 0.001345 Two linked disacharide tripeptide murein units (uncrosslinked, middle of chain) [periplasm] + 0.000223 5-Methyltetrahydrofolate [cytoplasm] + 0.001787 Nicotinamide adenine dinucleotide [cytoplasm] + 0.008253 Magnesium [cytoplasm] + 0.149336 L-Methionine [cytoplasm] + 0.012379 Ammonium [cytoplasm] + 0.000223 Chorismate [cytoplasm] + 0.000324 Zinc [cytoplasm] + 0.000223 Ubiquinol-8 [cytoplasm] + 0.133993 L-Tyrosine [cytoplasm] + 0.088988 L-Cysteine [cytoplasm] + 0.000223 S-Adenosyl-L-methionine [cytoplasm] + 0.055234 L-Tryptophan [cytoplasm] + 0.333448 L-Lysine [cytoplasm] + 75.5522 ATP [cytoplasm] + 0.000223 5,6,7,8-Tetrahydrofolate [cytoplasm] + 0.024805 DTTP [cytoplasm] + 0.044164 Phosphatidylethanolamine (dihexadecanoyl, n-C16:0) [periplasm] + 0.010599 Phosphatidylglycerol (dihexadecanoyl, n-C16:0) [periplasm] + 0.154187 Glycogen [cytoplasm] + 0.025612 DCTP [cytoplasm] + 0.002944 Cardiolipin (tetrahexadecanoyl, n-C16:0) [periplasm] + 0.00118 Cardiolipin (tetraoctadec-11-enoyl, n-C18:1) [periplasm] + 0.008151 Core oligosaccharide lipid A [extracellular] + 0.017704 Phosphatidylethanolamine (dioctadec-11-enoyl, n-C18:1) [periplasm] + 2.4e-05 Co2+ [cytoplasm] + 0.140101 UTP [cytoplasm] + 0.18569 Potassium [cytoplasm] + 0.006388 Fe2+ [cytoplasm] + 0.024805 DATP [cytoplasm] + 0.000112 Nicotinamide adenine dinucleotide phosphate [cytoplasm] + 0.255712 L-Glutamate [cytoplasm] + 0.006744 Spermidine [cytoplasm] + 0.282306 L-Isoleucine [cytoplasm] + 0.000223 Heme O [cytoplasm] + 0.005381 Two linked disacharide tetrapeptide murein units (uncrosslinked, middle of chain) [periplasm] + 0.255712 L-Glutamine [cytoplasm] + 0.004249 Phosphatidylglycerol (dioctadec-11-enoyl, n-C18:1) [periplasm] + 0.007428 Iron (Fe3+) [cytoplasm] + 7e-06 Molybdopterin cytosine dinucleotide [cytoplasm] + 0.499149 L-Alanine [cytoplasm] + 0.180021 L-Phenylalanine [cytoplasm] + 0.000223 5,10-Methylenetetrahydrofolate [cytoplasm] + 0.000223 2-Demethylmenaquinol 8 [cytoplasm] + 0.000674 Copper [cytoplasm] + 3e-06 Lipoate (protein bound) [cytoplasm] + 5.5e-05 Undecaprenyl diphosphate [cytoplasm] + 70.0288 H2O [cytoplasm] + 0.004952 Calcium [cytoplasm] + 0.595297 Glycine [cytoplasm] + 3.1e-05 Malonyl CoA [cytoplasm] + 0.005448 Two disacharide linked murein units, tetrapeptide corsslinked tetrapeptide (A2pm->D-ala) (middle of chain) [periplasm] + 0.000223 Menaquinol 8 [cytoplasm] + 0.004952 Chloride [cytoplasm] + 0.03435 Phosphatidylethanolamine (dihexadec-9enoyl, n-C16:1) [periplasm] + 0.092056 L-Histidine [cytoplasm] + 2.5e-05 [2Fe-2S] iron-sulfur cluster [cytoplasm] + 0.000223 Riboflavin [cytoplasm] + 0.008244 Phosphatidylglycerol (dihexadec-9-enoyl, n-C16:1) [periplasm] + 0.004126 Sulfate [cytoplasm] + 0.03327 Putrescine [cytoplasm] + 0.209121 GTP [cytoplasm] + 2e-06 Biotin [cytoplasm] + 0.000223 Protoheme [cytoplasm] + 0.000335 Nicotinamide adenine dinucleotide phosphate - reduced [cytoplasm] + 0.411184 L-Valine [cytoplasm] + 0.214798 L-Proline [cytoplasm] + 7e-06 Molybdate [cytoplasm] + 0.000248 [4Fe-4S] iron-sulfur cluster [cytoplasm] + 4.5e-05 Nicotinamide adenine dinucleotide - reduced [cytoplasm] + 0.000168 Coenzyme A [cytoplasm] + 0.234232 L-Asparagine [cytoplasm] + 0.437778 L-Leucine [cytoplasm] + 0.000223 Enterochelin [cytoplasm] + 0.000673 Three disacharide linked murein units (tetrapeptide crosslinked tetrapeptide (A2pm->D-ala) & tetrapeptide corsslinked tetrapeptide (A2pm->D-ala)) (middle of chain) [periplasm] + 0.025612 DGTP [cytoplasm] + 0.000223 Flavin adenine dinucleotide oxidized [cytoplasm] + 9.8e-05 Succinyl-CoA [cytoplasm] + 0.00229 Cardiolipin (tetrahexadec-9-enoyl, n-C16:1) [periplasm] => 75.3772 H+ [cytoplasm] + 75.3772 ADP [cytoplasm] + 75.3732 Phosphate [cytoplasm] + 0.749831 Diphosphate [cytoplasm]